Cell Wall/Membrane/Envelope Metabolism in an organism or community that the file does not name
Subsystem of SRR9220250.asm1 (Gibbons-Lab/2021_microbiome_course_data), a genome-scale metabolic model of an organism or community that the file does not name. It holds 3 reactions and 2 genes.
The model file names no subsystems; reactions are grouped by the subsystem or pathway that their identifiers have in BiGG, VMH, KEGG or MetaCyc, so a group may be only a fragment of its pathway.

1. UDP-N-acetylglucosamine diphosphorylase
   N-Acetyl-D-glucosamine 1-phosphate + UTP + H+ -> Diphosphate + UDP-N-acetyl-D-glucosamine  (cytosol)
   Genes: k141_18_10

2. UDP-N-acetylglucosamine 1-carboxyvinyltransferase
   Phosphoenolpyruvate + UDP-N-acetyl-D-glucosamine -> Phosphate + UDP-N-acetyl-3-O-(1-carboxyvinyl)-D-glucosamine  (cytosol)
   Genes: k141_27_4

3. UDP-N-acetylglucosamine-N-acetylmuramyl-(pentapeptide)pyrophosphoryl-undecaprenol N-acetylglucosamine transferase
   Undecaprenyl-diphospho-N-acetylmuramoyl-L-alanyl-gamma-D-glutamyl-L-lysyl-D-alanyl-D-alanine + UDP-N-acetyl-D-glucosamine <-> Undecaprenyl-diphospho-N-acetylmuramoyl-(N-acetylglucosamine)-L-alanyl-gamma-D-glutamyl-L-lysyl-D-alanyl-D-alanine + UDP + H+  (cytosol)